C5-Branched dibasic acid metabolism in Citrobacter koseri (strain ATCC BAA-895 / CDC 4225-83 / SGSC4696)
Subsystem of Path2Models BMID000000141505, a genome-scale metabolic model of Citrobacter koseri (strain ATCC BAA-895 / CDC 4225-83 / SGSC4696). It holds 9 reactions and 19 genes.
The model assigns no subsystems; reactions are grouped by the KEGG pathway of their KEGG reaction, so a group may be only a fragment of its pathway. Arrows are two-way because the pipeline did not curate directions.

1. R03898 (MNXR15483_i), EC 4.2.1.35
   H2O + citraconate(2-) <-> D-erythro-3-methylmalate(2-)  (intracellular)
   Genes: leuC [CKO_03306] or leuD [CKO_03307]

2. (2R,3S)-3-methylmalate:NAD+ oxidoreductase (MNXR14719_i), EC 1.1.1.85, 1.1.1.n5
   NADH(2-) + CO(2) + 2-oxobutanoate <-> D-erythro-3-methylmalate(2-) + NAD(+)  (intracellular)
   Genes: leuB [CKO_03305]

3. (R)-2-Methylmalate hydro-lyase (MNXR7636_i), EC 4.2.1.35
   H2O + citraconate(2-) <-> D-citramalate(2-)  (intracellular)
   Genes: leuC [CKO_03306] or leuD [CKO_03307]

4. pyruvate:pyruvate acetaldehydetransferase (decarboxylating) (MNXR392_i), EC 2.2.1.6, 4.1.3.18
   H(+) + 2 pyruvate <-> CO(2) + 2-acetyllactate  (intracellular)
   Genes: ilvN [CKO_00011] or ilvB [CKO_00013] or ilvG [CKO_00107] or ilvM [CKO_00108] or ilvN [CKO_03300] or ilvI [CKO_03301] or MetaCyc_GJ8L_11_MONOMER or MetaCyc_GJ8L_12_MONOMER or MetaCyc_GJ8L_107_MONOMER or MetaCyc_GJ8L_108_MONOMER or MetaCyc_GJ8L_3293_MONOMER or MetaCyc_GJ8L_3294_MONOMER

5. methyloxaloacetate carboxy-lyase (2-oxobutanoate-forming) (MNXR6200_i), EC 1.1.1.n5, 4.1.1.3
   H(+) + 2-methyl-3-oxosuccinate(2-) <-> CO(2) + 2-oxobutanoate  (intracellular)

6. L-threo-3-Methylaspartate ammonia-lyase (MNXR5496_i), EC 4.3.1.2
   mesaconate + NH4(+) <-> threo-3-methyl-L-aspartate(1-)  (intracellular)
   Genes: CKO_RS10235 [CKO_02419]

7. L-threo-3-Methylaspartate carboxy-aminomethylmutase (MNXR32815_i), EC 5.4.99.1
   L-glutamate <-> threo-3-methyl-L-aspartate(1-)  (intracellular)
   Genes: glmS [CKO_02416] or MetaCyc_GJ8L_2411_MONOMER

8. R04269 (MNXR32926_i)
   H(+) + threo-3-methyl-L-aspartate(1-) + 2-oxoglutarate <-> H(+) + 2-methyl-3-oxosuccinate(2-) + L-glutamate  (intracellular)

9. Itaconate:CoA ligase (ADP-forming) (MNXR3139_i), EC 6.2.1.5
   CoA + itaconate(2-) + ATP <-> itaconyl-CoA(5-) + ADP + phosphate  (intracellular)
   Genes: sucD [CKO_02429] or sucC [CKO_02431] or sucD [CKO_03850] or sucC [CKO_03851]

Genes: leuC, leuD, leuB, ilvN, ilvB, ilvG, ilvM, ilvI, MetaCyc_GJ8L_11_MONOMER, MetaCyc_GJ8L_12_MONOMER, MetaCyc_GJ8L_107_MONOMER, MetaCyc_GJ8L_108_MONOMER, MetaCyc_GJ8L_3293_MONOMER, MetaCyc_GJ8L_3294_MONOMER, glmS, MetaCyc_GJ8L_2411_MONOMER, CKO_RS10235, sucD, sucC